Exchange and demand reactions in an organism or community that the file does not name
Subsystem of draftMeliloti (diCenzo-GC/Tn-Core), a genome-scale metabolic model of an organism or community that the file does not name. It holds 100 reactions.

Boundary reactions, extracellular space, both ways: H+; H2O; Ca2+; Cu2+; NH3; Phosphate; Zn2+; fe3; Mg; K+; Thiamin; Sulfate; Na+; Mn2+; Co2+; BIOT; O2; D-Glucose; Cl-.
Boundary reactions, extracellular space, leaves the system: Fumarate; Nitrite; Succinate; L-methionine R-oxide; Pb; Xylose; L-alanylglycine; ala-L-Thr-L; PPi; ala-L-glu-L; Cd2+; Cbl; L-Lysine; Cadaverine; Glycerol-3-phosphate; Ubiquinone-8; Ubiquinol-8; L-Leucine; Cys-Gly; L-Arginine; Ornithine; hexanesulfonate; Gly-Met; L-Methionine; L-Histidine; ala-L-asp-L; ethanesulfonate; Taurine; Gly-Phe; Spermidine; D-Methionine; Gly-Cys; Putrescine; XAN; Gly-Gln; Allantoin; Phenylpropanoate; L-Arabinose; Amylotriose; Citrate; Vitamin B12r; Cytosine; Thyminose; Maltose; Isethionate; butanesulfonate; BET; L-Malate; Gly-Tyr; L-Proline; L-Methionine S-oxide; Hg2+; Ala-Leu; L-Cysteate; gly-asp-L; Fe(III)dicitrate; Nitrate; MOPS; D-Ribose; HYXN; Sulfoacetate; gly-pro-L; H2S2O3; Maltohexaose; Gly-Leu; L-Isoleucine; Vitamin B12; Choline; L-Aspartate; gly-glu-L; methanesulfonate; Ala-Gln; Uracil; met-L-ala-L; L-Valine; gly-asn-L; Ala-His; CO2; 4-Hydroxy-benzylalcohol.
Boundary reactions, cytosol, leaves the system: glycogen(n-1); Biomass.